Heme synthesis in Helicobacter pylori HP250AFii
Subsystem of AGORA2 Helicobacter pylori HP250AFii, a genome-scale metabolic model of Helicobacter pylori HP250AFii, version 2.01. It holds 8 reactions and 8 genes.
Reactions are grouped by the subsystem they have in other AGORA2 strains.

reaction | equation | compartment | EC | gene rule | PMID
Ferrochelatase, Cytosol | Fe2+ + Protoporphyrin => 2 H+ + Protoheme | cytoplasm | - | HMPREF1438_RS06100 | -
glutamate-1-semialdehyde aminotransferase | L-Glutamate 1-semialdehyde <=> 5-Amino-4-oxopentanoate | cytoplasm | 5.4.3.8 | HMPREF1438_RS00470 | -
Porphobilinogen Synthase | 2 5-Amino-4-oxopentanoate => 2 H2O + H+ + Porphobilinogen | cytoplasm | 4.2.1.24 | HMPREF1438_RS06335 | -
Hydroxymethylbilane Synthase | H2O + 4 Porphobilinogen => Hydroxymethylbilane + 4 Ammonium | cytoplasm | 2.5.1.61, 4.3.1.8 | HMPREF1438_RS00125 | -
Uroporphyrinogen-Iii Synthase | Hydroxymethylbilane => H2O + Uroporphyrinogen III | cytoplasm | 4.2.1.75 | HMPREF1438_RS01370 or WP_001949390.1 | -
Uroporphyrinogen Decarboxylase (Uroporphyrinogen Iii) | 4 H+ + Uroporphyrinogen III => 4 CO2 + Coproporphyrinogen III | cytoplasm | 4.1.1.37 | HMPREF1438_RS02830 | -
Coproporphyrinogen Oxidase (O2 Required) | Coproporphyrinogen III + 2 H+ + O2 => 2 CO2 + 2 H2O + Protoporphyrinogen IX | cytoplasm | 1.3.3.3 | HMPREF1438_RS01380 | -
uroporphyrinogen decarboxylase (uroporphyrinogen I) | UroporphyrinogenI + 4 H+ => 4 CO2 + Coproporphyrinogen I | cytoplasm | 4.1.1.37 | HMPREF1438_RS02830 | -

Genes: HMPREF1438_RS01380, HMPREF1438_RS06100, HMPREF1438_RS00470, HMPREF1438_RS00125, HMPREF1438_RS06335, HMPREF1438_RS01370, WP_001949390.1, HMPREF1438_RS02830